651661.0 (lanl/friendlyNets): Tyrosine metabolism
Organism: Dyadobacter psychrophilus
4 reactions and 4 genes.
The model file names no subsystems; reactions are grouped by the subsystem or pathway that their identifiers have in BiGG, VMH, KEGG or MetaCyc, so a group may be only a fragment of its pathway.

1. 5-Carboxymethyl-2-hydroxymuconate delta2,delta4-2-oxo,delta3-isomerase (rxn03040_c0), EC 5.3.3.10
   5-Carboxymethyl-2-hydroxymuconate <=> 5-Carboxy-2-oxohept-3-enedioate  (cytosol)
   Genes: SKB44661.1

2. 4-fumarylacetoacetate fumarylhydrolase (rxn00993_c0), EC 3.7.1.2
   Acetoacetate + H+ + Fumarate <=> Fumarylacetoacetate + H2O  (cytosol)
   Genes: SKC16759.1 or SKC00892.1

3. L-tyrosine carboxy-lyase (tyramine-forming) (rxn00529_c0), EC 4.1.1.25, 4.1.1.28
   H+ + L-Tyrosine => Tyramine + CO2  (cytosol)
   Genes: SKC06190.1

4. 3,4-Dihydroxy-L-phenylalanine carboxy-lyase (rxn01499_c0), EC 4.1.1.25, 4.1.1.28
   L-Dopa + H+ => Dopamine + CO2  (cytosol)
   Genes: SKC06190.1

Genes: SKB44661.1, SKC16759.1, SKC00892.1, SKC06190.1